Glycolysis/gluconeogenesis in Lactobacillus gasseri 202 4
Subsystem of AGORA2 Lactobacillus gasseri 202 4, a genome-scale metabolic model of Lactobacillus gasseri 202 4, version 2.01. It holds 27 reactions and 52 genes.
Reactions are grouped by the subsystem they have in other AGORA2 strains.

1. 6-phospho-beta-glucosidase (6PHBG), EC 3.2.1.86
   H2O + Salicin 6-phosphate → 2-(Hydroxymethyl)phenol + D-Glucose 6-phosphate  (cytoplasm)
   Genes: HMPREF0890_RS01765 or WP_003652148.1 or HMPREF0890_RS08360 or WP_003650714.1 or HMPREF0890_RS02940 or HMPREF0890_RS06010 or WP_003652874.1 or HMPREF0890_RS01710 or WP_003650732.1

2. alpha-D-Glucose 6-phosphate ketol-isomerase (G6PI), EC 5.3.1.9
   D-Glucose 6-phosphate ⇌ beta-D-glucose 6-phosphate  (cytoplasm)
   Genes: WP_003652063.1 or HMPREF0890_RS05700

3. beta-D-Glucose 6-phosphate ketol-isomerase (G6PI3), EC 5.3.1.9
   beta-D-glucose 6-phosphate ⇌ D-Fructose 6-phosphate  (cytoplasm)
   Genes: WP_003652063.1 or HMPREF0890_RS05700

4. Phosphofructokinase (PFK), EC 2.7.1.11
   ATP + D-Fructose 6-phosphate → ADP + D-Fructose 1,6-bisphosphate + H+  (cytoplasm)
   Genes: 630527.3.191_22.peg

5. Fructose-Bisphosphate Aldolase (FBA), EC 4.1.2.13
   D-Fructose 1,6-bisphosphate ⇌ Dihydroxyacetone phosphate + Glyceraldehyde 3-phosphate  (cytoplasm)
   Genes: 630527.3.21_5.peg

6. Triose-Phosphate Isomerase (TPI), EC 5.3.1.1
   Dihydroxyacetone phosphate ⇌ Glyceraldehyde 3-phosphate  (cytoplasm)
   Genes: 630527.3.720_45.peg

7. Glyceraldehyde-3-Phosphate Dehydrogenase (GAPD), EC 1.2.1.12, 1.2.1.59
   Glyceraldehyde 3-phosphate + NAD+ + phosphate ⇌ 3-Phospho-D-glyceroyl phosphate + H+ + NADH  (cytoplasm)
   Genes: 630527.3.718_11.peg

8. D-Glyceraldehyde-3-phosphate:NADP+ oxidoreductase(phosphorylating) (GAPD_NADP), EC 1.2.1.13, 1.2.1.59
   Glyceraldehyde 3-phosphate + NADP+ + phosphate ⇌ 3-Phospho-D-glyceroyl phosphate + H+ + NADPH  (cytoplasm)
   Genes: 630527.3.414_12.peg

9. Phosphoglycerate Kinase (PGK), EC 2.7.2.3
   3-Phospho-D-glycerate + ATP ⇌ 3-Phospho-D-glyceroyl phosphate + ADP  (cytoplasm)
   Genes: 630527.3.719_30.peg

10. Glucose-6-Phosphate Isomerase (PGI), EC 5.3.1.9
   D-Glucose 6-phosphate ⇌ D-Fructose 6-phosphate  (cytoplasm)
   Genes: 630527.3.1124_27.peg

11. phosphoglucomutase (PGMT2), EC 5.4.2.2
   beta D-Glucose 1-phosphate ⇌ beta-D-glucose 6-phosphate  (cytoplasm)
   Genes: WP_003650748.1 or HMPREF0890_RS01870 or WP_003650748.1 or HMPREF0890_RS01870

12. Phosphoglucomutase (PGMT), EC 5.4.2.2, 5.4.2.5, 5.4.2.8
   D-Glucose 1-phosphate ⇌ D-Glucose 6-phosphate  (cytoplasm)
   Genes: WP_003647002.1 or HMPREF0890_RS01870 or WP_003650748.1

13. Salicin 6 phosphate glucohydrolase (6PHBG2), EC 3.2.1.86
   H2O + Salicin 6-phosphate → 2-(Hydroxymethyl)phenol + beta-D-glucose 6-phosphate  (cytoplasm)
   Genes: WP_003650732.1 or HMPREF0890_RS01710 or HMPREF0890_RS06010 or WP_003652874.1 or WP_003650714.1 or HMPREF0890_RS02940 or HMPREF0890_RS08360 or WP_003652148.1 or HMPREF0890_RS01765 or HMPREF0890_RS08360 or HMPREF0890_RS01765 or WP_003652148.1 or WP_003650732.1 or HMPREF0890_RS01710 or WP_003652874.1 or HMPREF0890_RS06010 or HMPREF0890_RS02940 or WP_003650714.1

14. Arbutin 6-phosphate glucohydrolase (AB6PGH), EC 3.2.1.86
   Arbutin 6-phosphate + H2O → D-Glucose 6-phosphate + Hydroquinone  (cytoplasm)
   Genes: HMPREF0890_RS01710 or WP_003650732.1 or HMPREF0890_RS02940 or WP_003650714.1 or WP_003652874.1 or HMPREF0890_RS06010 or HMPREF0890_RS08360 or WP_003652148.1 or HMPREF0890_RS01765

15. Arbutin 6-phosphate glucohydrolase (AB6PGH2), EC 3.2.1.86
   Arbutin 6-phosphate + H2O → beta-D-glucose 6-phosphate + Hydroquinone  (cytoplasm)
   Genes: HMPREF0890_RS06010 or WP_003652874.1 or WP_003650714.1 or HMPREF0890_RS02940 or WP_003650732.1 or HMPREF0890_RS01710 or WP_003652148.1 or HMPREF0890_RS01765 or HMPREF0890_RS08360 or HMPREF0890_RS01765 or WP_003652148.1 or HMPREF0890_RS08360 or WP_003650714.1 or HMPREF0890_RS02940 or HMPREF0890_RS06010 or WP_003652874.1 or HMPREF0890_RS01710 or WP_003650732.1

16. alpha-D-Hexose 1-phosphate 1,6-phosphomutase (AHPPM)
   alpha-D-Hexose 1-phosphate ⇌ alpha-D-Hexose 6-phosphate  (cytoplasm)
   Genes: WP_003650748.1 or HMPREF0890_RS01870

17. alcohol dehydrogenase (ethanol) (ALCD2x), EC 1.1.1.1, 1.1.1.71
   Ethanol + NAD+ ⇌ Acetaldehyde + H+ + NADH  (cytoplasm)
   Genes: HMPREF0890_RS02580 or HMPREF0890_RS02580

18. 6-phospho-beta-glucosidase (BGLA1), EC 3.2.1.86
   6-Phospho-beta-D-glucosyl-(1,4)-D-glucose + H2O → D-Glucose 6-phosphate + D-glucose  (cytoplasm)
   Genes: WP_003652874.1 or HMPREF0890_RS06010 or HMPREF0890_RS02940 or WP_003650714.1 or WP_003650732.1 or HMPREF0890_RS01710 or HMPREF0890_RS01765 or WP_003652148.1 or HMPREF0890_RS08360 or HMPREF0890_RS01765 or WP_003652148.1 or HMPREF0890_RS08360 or WP_003650714.1 or HMPREF0890_RS02940 or HMPREF0890_RS06010 or WP_003652874.1 or HMPREF0890_RS01710 or WP_003650732.1

19. aldose 1-epimerase (glucose), reversible (GALM1r), EC 5.1.3.3
   beta D-glucose ⇌ D-glucose  (cytoplasm)
   Genes: WP_003651143.1 or WP_003650698.1 or HMPREF0890_RS03630

20. Hexokinase (D-Glucose:ATP) (HEX1), EC 2.7.1.1, 2.7.1.2
   ATP + D-glucose → ADP + D-Glucose 6-phosphate + H+  (cytoplasm)

21. Enolase (ENO), EC 4.2.1.11
   D-Glycerate 2-phosphate ⇌ H2O + Phosphoenolpyruvate  (cytoplasm)
   Genes: 630527.3.148_3.peg or 630527.3.218_3.peg or 630527.3.219_3.peg or 630527.3.220_3.peg or 630527.3.721_3.peg

22. Pyruvate Kinase (PYK), EC 2.7.1.40
   ADP + H+ + Phosphoenolpyruvate → ATP + Pyruvate  (cytoplasm)
   Genes: 630527.3.192_36.peg

23. L-Lactate Dehydrogenase (LDH_L), EC 1.1.1.27
   L-lactate + NAD+ ⇌ H+ + NADH + Pyruvate  (cytoplasm)
   Genes: HMPREF0890_RS08310 or WP_003650401.1 or HMPREF0890_RS05085 or HMPREF0890_RS00880 or WP_003646832.1 or WP_003649482.1 or WP_003646832.1 or WP_003649482.1 or WP_003650401.1 or HMPREF0890_RS00880 or HMPREF0890_RS05085 or HMPREF0890_RS08310

24. fructose-1-phosphate kinase (FRUK), EC 2.7.1.56
   ATP + D-Fructose 1-phosphate → ADP + D-Fructose 1,6-bisphosphate + H+  (cytoplasm)
   Genes: ((HMPREF0890_RS01590 or HMPREF0890_RS07555 or WP_003649958.1 or HMPREF0890_RS03955 or HMPREF0890_RS05875 or WP_003647943.1) and (HMPREF0890_RS03955 or HMPREF0890_RS01590 or HMPREF0890_RS07555 or WP_003651548.1)) or WP_003646999.1 or HMPREF0890_RS03620

25. pyruvate dehydrogenase (dihydrolipoamide dehydrogenase) (PDHc), EC 1.8.1.4
   dihydrolipoamide + NAD+ → H+ + lipoamide + NADH  (cytoplasm)
   Genes: HMPREF0890_RS02085

26. Phosphofructokinase (PFK_2), EC 2.7.1.11
   ATP + D-Tagatose 6-phosphate → ADP + H+ + D-Tagatose 1,6-biphosphate  (cytoplasm)
   Genes: ((HMPREF0890_RS03955 or HMPREF0890_RS05875 or WP_003647943.1 or HMPREF0890_RS01590 or HMPREF0890_RS07555 or WP_003649958.1) and (HMPREF0890_RS01590 or HMPREF0890_RS07555 or WP_003651548.1 or HMPREF0890_RS03955)) or HMPREF0890_RS01045 or HMPREF0890_RS01360 or HMPREF0890_RS01365 or WP_003646999.1 or HMPREF0890_RS03620

27. Phosphoglycerate Mutase (PGM), EC 5.4.2.1, 5.4.2.11, 5.4.2.12
   D-Glycerate 2-phosphate ⇌ 3-Phospho-D-glycerate  (cytoplasm)
   Genes: 630527.3.310_33.peg or 630527.3.635_33.peg